43131.3 (emmamglass/ProbioticsAndWomensHealth): Galactose metabolism
Organism: Tissierella praeacuta
4 reactions and 2 genes.
The model file names no subsystems; reactions are grouped by the subsystem or pathway that their identifiers have in BiGG, VMH, KEGG or MetaCyc, so a group may be only a fragment of its pathway.
Gene identifiers with a prefix, such as carg:RSJ17_13775, appear to be sequence matches in KEGG and can belong to other species.

reaction | equation | compartment | EC | gene rule | PMID
rxn33087_c: ATP:D-tagatose-6-phosphate 1-phosphotransferase | D-Tagatose 6-phosphate + ATP ⇌ D-Tagatose 1,6-biphosphate + ADP + H+ | cytosol | 2.7.1.11, 2.7.1.144, 2.7.1.56 | carg:RSJ17_13775 or spoa:EQM13_04740 | -
rxn32803_c: CTP:D-Tagatose 6-phosphate 1-phosphotransferase | CTP + D-Tagatose 6-phosphate ⇌ H+ + CDP + D-Tagatose 1,6-biphosphate | cytosol | 2.7.1.11 | spoa:EQM13_04740 | -
rxn32571_c: ITP:D-Tagatose 6-phosphate 1-phosphotransferase | ITP + D-Tagatose 6-phosphate ⇌ H+ + IDP + D-Tagatose 1,6-biphosphate | cytosol | 2.7.1.11 | spoa:EQM13_04740 | -
rxn32492_c: UTP:D-Tagatose 6-phosphate 1-phosphotransferase | UTP + D-Tagatose 6-phosphate ⇌ UDP + H+ + D-Tagatose 1,6-biphosphate | cytosol | 2.7.1.11 | spoa:EQM13_04740 | -

Genes: carg:RSJ17_13775, spoa:EQM13_04740